# Biosynthesis of siderophore group nonribosomal peptides - Salmonella enterica subsp. enterica serovar Schwarzengrund
KEGG pathway sew01053
Organism: Salmonella enterica subsp. enterica serovar Schwarzengrund (Prokaryotes > Bacteria > Enterobacteria > Salmonella)
Projected from a reference pathway through KEGG orthologs, so not all of it need apply to this organism.
Class: Metabolism > Metabolism of terpenoids and polyketides

Reactions
* Chorismate <=> Isochorismate (R01717, EC 5.4.4.2). Catalysed by isochorismate synthase: SeSA_A0753; menaquinone-specific isochorismate synthase: SeSA_A2538.
* Isochorismate => (2S,3S)-2,3-Dihydro-2,3-dihydroxybenzoate. Isochorismate + H2O <=> (2S,3S)-2,3-Dihydro-2,3-dihydroxybenzoate + Pyruvate (R03037, EC 3.3.2.1). Catalysed by bifunctional isochorismate lyase / aryl carrier protein: entB (SeSA_A0755).
* (2S,3S)-2,3-Dihydro-2,3-dihydroxybenzoate => 2,3-Dihydroxybenzoate. (2S,3S)-2,3-Dihydro-2,3-dihydroxybenzoate + NAD+ <=> 2,3-Dihydroxybenzoate + NADH + H+ (R01505, EC 1.3.1.28). Catalysed by 2,3-dihydro-2,3-dihydroxybenzoate dehydrogenase: entA (SeSA_A0756).
* 2,3-Dihydroxybenzoate => Enterochelin. 6 ATP + 3 2,3-Dihydroxybenzoate + 3 L-Serine <=> Enterochelin + 6 AMP + 6 Diphosphate (R07644, EC 6.3.2.14). Catalysed by bifunctional isochorismate lyase / aryl carrier protein: entB; enterobactin synthetase component D / holo-[acyl-carrier protein] synthase: SeSA_A0742; 2,3-dihydroxybenzoate---[aryl-carrier protein] ligase: SeSA_A0754; L-serine---[L-seryl-carrier protein] ligase: SeSA_A0746.

Other genes on the map
* SeSA_A0757: putative esterase YbdB [K24147]
